L-arginine biosynthesis III (via N-acetyl-L-citrulline) in an organism or community that the file does not name
Subsystem of GCA_000010425.1 (dienerlab/2026_strain_course), a genome-scale metabolic model of an organism or community that the file does not name. It holds 8 reactions and 8 genes.

1. hydrogen-carbonate:L-glutamine amido-ligase (ADP-forming, carbamate-phosphorylating), EC 6.3.5.5
   H2O + 2 ATP + L-Glutamine + H2CO3 → Phosphate + 2 H+ + 2 ADP + L-Glutamate + Carbamoylphosphate  (cytosol)
   Genes: AP009256_1_555 and AP009256_1_556

2. Acetyl-CoA:L-glutamate N-acetyltransferase, EC 2.3.1.1
   L-Glutamate + Acetyl-CoA → H+ + CoA + N-Acetyl-L-glutamate  (cytosol)
   Genes: AP009256_1_955 or AP009256_1_961

3. ATP:N-acetyl-L-glutamate 5-phosphotransferase, EC 2.7.2.8
   ATP + N-Acetyl-L-glutamate ⇌ ADP + n-acetylglutamyl-phosphate  (cytosol)
   Genes: AP009256_1_960

4. N-acetyl-L-glutamate-5-semialdehyde:NADP+ 5-oxidoreductase (phosphrylating), EC 1.2.1.38
   Phosphate + NADP + 2-Acetamido-5-oxopentanoate ⇌ H+ + NADPH + n-acetylglutamyl-phosphate  (cytosol)
   Genes: AP009256_1_962

5. N2-Acetyl-L-ornithine:2-oxoglutarate aminotransferase, EC 2.6.1.11
   2-Oxoglutarate + N-Acetylornithine ⇌ L-Glutamate + 2-Acetamido-5-oxopentanoate  (cytosol)
   Genes: AP009256_1_959

6. L-Citrulline:L-aspartate ligase (AMP-forming), EC 6.3.4.5
   ATP + L-Aspartate + Citrulline → PPi + 2 H+ + AMP + L-Argininosuccinate  (cytosol)
   Genes: AP009256_1_956

7. 2-(Nomega-L-arginino)succinate arginine-lyase (fumarate-forming), EC 4.3.2.1
   L-Argininosuccinate ⇌ Fumarate + L-Arginine  (cytosol)
   Genes: AP009256_1_955

8. rxn07456, EC 6.3.5.5
   2 ATP + NH3 + H2CO3 → Phosphate + 2 H+ + 2 ADP + Carbamoylphosphate  (cytosol)
   Genes: AP009256_1_555 and AP009256_1_556

Genes: AP009256_1_955, AP009256_1_961, AP009256_1_555, AP009256_1_556, AP009256_1_956, AP009256_1_959, AP009256_1_960, AP009256_1_962